Pathway: Sulfur cycle - Fictibacillus phosphorivorans
KEGG pathway fpn01320
Organism: Fictibacillus phosphorivorans (Prokaryotes > Bacteria > Bacilli > Fictibacillus)
Genes are placed on KEGG's reference pathway by orthology. The organism may not use every step.
Class: Pathway map

Assimilatory sulfate reduction, sulfate => H2S (module M00176, partly present)
(1) Sulfate => Adenylyl sulfate. ATP + Sulfate <=> Diphosphate + Adenylyl sulfate (R00529, EC 2.7.7.4). Catalysed by sulfate adenylyltransferase: sat (ABE65_007660), sat (ABE65_010050).
(2) Adenylyl sulfate => 3'-Phosphoadenylyl sulfate. ATP + Adenylyl sulfate <=> ADP + 3'-Phosphoadenylyl sulfate (R00509, EC 2.7.1.25). Catalysed by adenylylsulfate kinase: ABE65_007665, ABE65_010045.
(3) 3'-Phosphoadenylyl sulfate => Sulfite. Thioredoxin + 3'-Phosphoadenylyl sulfate <=> Thioredoxin disulfide + Sulfite + Adenosine 3',5'-bisphosphate (R02021, EC 1.8.4.8). Catalysed by phosphoadenosine phosphosulfate reductase: ABE65_010055.
(4) Sulfite => Hydrogen sulfide. Reaction R00858 or R00859. No gene is listed for this step.

Further reactions
Hydrogen sulfide => L-Cysteine. O-Acetyl-L-serine + Hydrogen sulfide <=> L-Cysteine + Acetate (R00897, EC 2.5.1.47). Catalysed by cysteine synthase: ABE65_000375, ABE65_015910.

Modules complete in this genome
Cysteine biosynthesis, serine => cysteine (M00021)
